One subsystem of AGORA2 Escherichia coli p0305293 9, a genome-scale metabolic model of Escherichia coli p0305293 9, version 2.01: 185 reactions and 4 genes.

- 1-hydroxy S-ibuprofen-glucuronide + Water => 1-hydroxy S-ibuprofen + D-glucuronate + proton in the cytosol. 1-hydroxy S-ibuprofen beta-glucuronidase, encoded by 1116097.3.1697_56.peg.
- 1-OH-midazolam-glucuronide + Water => 1-OH-midazolam + D-glucuronate in the cytosol. 1-OH-midazolam-glucuronide beta-glucuronidase, encoded by 1116097.3.1697_56.peg.
- 2-hydroxy-atorvastatin-acyl-glucuronide + Water => 2-hydroxy-atorvastatin-acid / ortho-hydroxy-atorvastatin acid + D-glucuronate + proton in the cytosol. 2-hydroxy-atorvastatin-acyl-glucuronide beta-glucuronidase, encoded by 1116097.3.1697_56.peg.
- 2-hydroxy-atorvastatin-lactone-glucuronide + Water => 2-hydroxy-atorvastatin-lactone / ortho-hydroxy-atorvastatin lactone + D-glucuronate in the cytosol. 2-hydroxy-atorvastatin-lactone-glucuronide beta-glucuronidase, encoded by 1116097.3.1697_56.peg.
- 2-hydroxy S-ibuprofen-glucuronide + Water => 2-hydroxy-S-ibuprofen + D-glucuronate + proton in the cytosol. 2-hydroxy-S-ibuprofen beta-glucuronidase, encoded by 1116097.3.1697_56.peg.
- 2-Hydroxy Carbamazepine Glucuronide + Water => 2-Hydroxycarbamazepine + D-glucuronate in the cytosol. 2-Hydroxy Carbamazepine Glucuronide beta-glucuronidase, encoded by 1116097.3.1697_56.peg.
- 2-Hydroxymetronidazole Glucuronide + Water => 2-Hydroxymetronidazole + D-glucuronate in the cytosol. 2-Hydroxymetronidazole Glucuronide beta-glucuronidase, encoded by 1116097.3.1697_56.peg.
- 3-hydroxy S-ibuprofen-glucuronide + Water => 3-hydroxy S-ibuprofen + D-glucuronate + proton in the cytosol. 3-hydroxy S-ibuprofen beta-glucuronidase, encoded by 1116097.3.1697_56.peg.
- 3-Hydroxy Carbamazepine Glucuronide + Water => 3-Hydroxycarbamazepine + D-glucuronate in the cytosol. 3-Hydroxy Carbamazepine Glucuronide beta-glucuronidase, encoded by 1116097.3.1697_56.peg.
- 3-Hydroxydesloratadine Glucuronide + Water => 3-Hydroxydesloratadine + D-glucuronate in the cytosol. 3-Hydroxydesloratadine Glucuronide beta-glucuronidase, encoded by 1116097.3.1697_56.peg.
- 3-Hydroxy N-Desethylamiodarone Glucuronide (3-Hydroxy_MDEA_Glc) (M15) + Water => 3-Hydroxy N-Desethylamiodarone (3-Hydroxy_MDEA) (M8) + D-glucuronate in the cytosol. 3-Hydroxy N-Desethylamiodarone Glucuronide (3-Hydroxy_MDEA_Glc) (M15) beta-glucuronidase, encoded by 1116097.3.1697_56.peg.
- 3-Hydroxymorphinan O-Glucuronide + Water => 3-Hydroxymorphinan + D-glucuronate in the cytosol. 3-Hydroxymorphinan O-Glucuronide beta-glucuronidase, encoded by 1116097.3.1697_56.peg.
- 4-Dehydroxytempol 1-O-Glucuronide + Water => 4-Dehydroxytempol + D-glucuronate + proton in the cytosol. 4-Dehydroxytempol 1-O-Glucuronide beta-glucuronidase, encoded by 1116097.3.1697_56.peg.
- 4-OH-midazolam-glucuronide + Water => 4-OH-midazolam + D-glucuronate in the cytosol. 4-OH-midazolam-glucuronide beta-glucuronidase, encoded by 1116097.3.1697_56.peg.
- 4-Hydroxydiclofenac Glucuronide + Water => 4-Hydroxydiclofenac + D-glucuronate + proton in the cytosol. 4-Hydroxydiclofenac Glucuronide beta-glucuronidase, encoded by 1116097.3.1697_56.peg.
- 4-Hydroxybenzyl Ketoprofen Glucuronide + Water => 4-Hydroxybenzyl Ketoprofen + D-glucuronate + proton in the cytosol. 4-Hydroxybenzyl Ketoprofen Glucuronide beta-glucuronidase, encoded by 1116097.3.1697_56.peg.
- 4-Hydroxy Levamisole Glucuronide + Water => 4-Hydroxy Levamisole (M1) + D-glucuronate in the cytosol. 4-Hydroxy Levamisole Glucuronide beta-glucuronidase, encoded by 1116097.3.1697_56.peg.
- 4-Hydroxymethamphetamine Glucuronide + Water => 4-Hydroxymethamphetamine + D-glucuronate + proton in the cytosol. 4-Hydroxymethamphetamine Glucuronide beta-glucuronidase, encoded by 1116097.3.1697_56.peg.
- 4-Hydroxypropranolol Glucuronide + Water => 4-Hydroxypropanolol + D-glucuronate in the cytosol. 4-Hydroxypropranolol Glucuronide beta-glucuronidase, encoded by 1116097.3.1697_56.peg.
- 4-Hydroxy Triazolam Glucuronide + Water => 4-Hydroxytriazolam + D-glucuronate in the cytosol. 4-Hydroxy Triazolam Glucuronide beta-glucuronidase, encoded by 1116097.3.1697_56.peg.
- 4-Hydroxyvoriconazole Glucuronide + Water => 4-Hydroxyvoriconazole + D-glucuronate + proton in the cytosol. 4-Hydroxyvoriconazole Glucuronide beta-glucuronidase, encoded by 1116097.3.1697_56.peg.
- 5,6-Dihydro-5-fluorouracil + Nicotinamide adenine dinucleotide phosphate <=> 5-Fluorouracil + proton + Nicotinamide adenine dinucleotide phosphate - reduced in the cytosol. Dihydrouracil Dehydrogenase (NADP) (5,6-dihydro-fluorouracil), encoded by 1116097.3.2235_36.peg.
- 5-hydroxy-fluvastatin-glucuronide + Water => 5-hydroxy-fluvastatin + D-glucuronate in the cytosol. 5-hydroxy-fluvastatin-glucuronide beta-glucuronidase, encoded by 1116097.3.1697_56.peg.
- 5-Hydroxy-Sulfapyridine-O-Glucuronide + Water => 5-Hydroxy-Sulfapyridine + D-glucuronate + proton in the cytosol. 5-Hydroxy-Sulfapyridine-O-Glucuronide beta-glucuronidase, encoded by 1116097.3.1697_56.peg.
- 6-beta-OH-gliclazide-glucuronide + Water => 6-beta-OH-gliclazide + D-glucuronate in the cytosol. 6-beta-OH-gliclazide-glucuronide beta-glucuronidase, encoded by 1116097.3.1697_56.peg.
- 6-hydroxy-fluvastatin-glucuronide + Water => 6-hydroxy-fluvastatin + D-glucuronate in the cytosol. 6-hydroxy-fluvastatin-glucuronide beta-glucuronidase, encoded by 1116097.3.1697_56.peg.
- 7-beta-OH-gliclazide-glucuronide + Water => 7-beta-OH-gliclazide + D-glucuronate in the cytosol. 7-beta-OH-gliclazide beta-glucuronidase, encoded by 1116097.3.1697_56.peg.
- 7-hydroxy-Efavirenz Glucuronide + Water => 7-hydroxy-Efavirenz + D-glucuronate + proton in the cytosol. 7-hydroxy-Efavirenz Glucuronide beta-glucuronidase, encoded by 1116097.3.1697_56.peg.
- 8,14-Dihydroxyefavirenz Glucuronide + Water => 8,14-Dihydroxyefavirenz + D-glucuronate + proton in the cytosol. 8 14-Dihydroxyefavirenz Glucuronide beta-glucuronidase, encoded by 1116097.3.1697_56.peg.
- 8-hydroxy-Efavirenz Glucuronide + Water => 8-hydroxy-Efavirenz + D-glucuronate + proton in the cytosol. 8-hydroxy-Efavirenz Glucuronide beta-glucuronidase, encoded by 1116097.3.1697_56.peg.
- 5-Aminosalicylic Acid (Mesalamine) + Acetyl-CoA => N-Acetyl-5-Aminosalicylic Acid + Coenzyme A in the cytosol. 5-aminosalicylic acid acetylation, encoded by 1116097.3.1511_48.peg.
- Acetaminophen glucuronide + Water => acetaminophen/ paracetamol + D-glucuronate in the cytosol. Acetaminophen glucuronide beta-glucuronidase, encoded by 1116097.3.1697_56.peg.
- Acetaminophen Glucuronide + Water => acetaminophen/ paracetamol + D-glucuronate in the cytosol. Acetaminophen Glucuronide beta-glucuronidase, encoded by 1116097.3.1697_56.peg.
- Acetyl 4-Aminobenzoylglycine Glucuronide + Water => Acetyl 4-Aminobenzoylglycine + D-glucuronate in the cytosol. Acetyl 4-Aminobenzoylglycine Glucuronide beta-glucuronidase, encoded by 1116097.3.1697_56.peg.
- O2 [periplasm] + R788 (Fostamatinib) [periplasm] => Carbon dioxide [periplasm] + proton [cytosol] + hydrogenphosphate [cytosol] + R406 [periplasm]. Glycerone Phosphate Phosphohydrolase (Fostamatinib), periplasmatic, no gene assigned.
- 4-Hydroxyalprazolam Glucuronide + Water => 4-Hydroxyalprazolam + D-glucuronate in the cytosol. 4-Hydroxyalprazolam Glucuronide beta-glucuronidase, encoded by 1116097.3.1697_56.peg.
- Alpha-Hydroxyalprazolam Glucuronide + Water => Alpha-Hydroxyalprazolam + D-glucuronate in the cytosol. Alpha-Hydroxyalprazolam Glucuronide beta-glucuronidase, encoded by 1116097.3.1697_56.peg.
- Desmethylalfentanil Glucuronide (AM14 Glucuronide) + Water => Desmethylalfentanil (AM14) + D-glucuronate + proton in the cytosol. Desmethylalfentanil Glucuronide (AM14 Glucuronide) beta-glucuronidase, encoded by 1116097.3.1697_56.peg.
- AM1c-glucuronide (cyclosporine) + Water => AM1c (cyclosporine) + D-glucuronate in the cytosol. AM1c-glucuronide (cyclosporine) beta-glucuronidase, encoded by 1116097.3.1697_56.peg.
- N-(4-Hydroxyphenyl)Propanamide Glucuronide (AM5 Glucuronide) + Water => N-(4-Hydroxyphenyl)Propanamide (AM5) + D-glucuronate + proton in the cytosol. N-(4-Hydroxyphenyl)Propanamide Glucuronide (AM5 Glucuronide) beta-glucuronidase, encoded by 1116097.3.1697_56.peg.
- Desmethylnoralfentanil Glucuronide (AM6 Glucuronide) + Water => Desmethylnoralfentanil (AM6) + D-glucuronate + proton in the cytosol. Desmethylnoralfentanil Glucuronide (AM6 Glucuronide) beta-glucuronidase, encoded by 1116097.3.1697_56.peg.
- Carboxylamiodarone Glucuronide (M19) + Water => Carboxylamiodarone (M12) + D-glucuronate + proton in the cytosol. Carboxylamiodarone Glucuronide (M19) beta-glucuronidase, encoded by 1116097.3.1697_56.peg.
- Amiodarone Glucuronide (M16) + Water => Amiodarone + D-glucuronate + proton in the cytosol. Amiodarone Glucuronide (M16) beta-glucuronidase, encoded by 1116097.3.1697_56.peg.
- Amantadine M6 Glucuronide + Water => Oxidation Product Of M3 M6 + D-glucuronate in the cytosol. Amantadine M6 Glucuronide beta-glucuronidase, encoded by 1116097.3.1697_56.peg.
- 4-Aminobenzoylglycine Glucuronide + Water => 4-Aminobenzoylglycine + D-glucuronate in the cytosol. 4-Aminobenzoylglycine Glucuronide beta-glucuronidase, encoded by 1116097.3.1697_56.peg.
- atorvastatin-acyl-glucuronide / G2 => atorvastatin-lactone + D-glucuronate in the cytosol. atorvastatin-acyl-glucuronide / G2 beta-glucuronidase, encoded by 1116097.3.1697_56.peg.
- atorvastatin-ether-glucuronide -G1 + 2 Water => atorvastatin-acid + 2 D-glucuronate in the cytosol. atorvastatin-ether-glucuronide -G1 beta-glucuronidase, encoded by 1116097.3.1697_56.peg.
- atorvastatin-lactone-ether-glucuronide / G3 + Water => atorvastatin-lactone + D-glucuronate in the cytosol. atorvastatin-lactone-ether-glucuronide / G3 beta-glucuronidase, encoded by 1116097.3.1697_56.peg.
- Bis-(P-Hydroxy-Phenyl)-Pyridyl-2-Methane Glucuronide + Water => (Bis-(P-Hydroxyphenyl)-Pyridyl-2-Methane + D-glucuronate + proton in the cytosol. Bis-(P-Hydroxy-Phenyl)-Pyridyl-2-Methane Glucuronide beta-glucuronidase, encoded by 1116097.3.1697_56.peg.
- BILR M10 + Water => BILR 355 + D-glucuronate + proton in the cytosol. BILR M10 beta-glucuronidase, encoded by 1116097.3.1697_56.peg.
- BILR M12 + Water => BILR M7 + D-glucuronate + proton in the cytosol. BILR M12 beta-glucuronidase, encoded by 1116097.3.1697_56.peg.
- BILR M15 + Water => BILR M14 + D-glucuronate + proton in the cytosol. BILR M15 beta-glucuronidase, encoded by 1116097.3.1697_56.peg.
- BILR M16 + Water => BILR 355 + D-glucuronate + proton in the cytosol. BILR M16 beta-glucuronidase, encoded by 1116097.3.1697_56.peg.
- Bosentan Glucuronide + Water => Bosentan + D-glucuronate + proton in the cytosol. Bosentan Glucuronide beta-glucuronidase, encoded by 1116097.3.1697_56.peg.
- Benzoic Acid Glucuronide + Water => benzoate + D-glucuronate + proton in the cytosol. Benzoic Acid Glucuronide beta-glucuronidase, encoded by 1116097.3.1697_56.peg.
- Chloramphenicol [periplasm] + proton [cytosol] + Nicotinamide adenine dinucleotide phosphate - reduced [cytosol] <=> Water [cytosol] + Nicotinamide adenine dinucleotide phosphate [cytosol] + Nitrosochloramphenicol [periplasm]. Chloramphenicol Microbiota nitroreduction, periplasmatic, no gene assigned.
- S-carboxy ibuprofen glucuronide + Water => S-carboxy ibuprofen + D-glucuronate + proton in the cytosol. S-carboxy ibuprofen beta-glucuronidase, encoded by 1116097.3.1697_56.peg.
- Carbamazepine Glucuronide + Water => Carbamazepine + D-glucuronate in the cytosol. Carbamazepine Glucuronide beta-glucuronidase, encoded by 1116097.3.1697_56.peg.
- 4 proton [cytosol] + 0.5 O2 [cytosol] + Ubiquinol-8 [cytosol] => Water [cytosol] + 4 proton [periplasm] + Ubiquinone-8 [cytosol]. Cytochrome Cbb3 oxidase (Ubiquinol), periplasmatic, no gene assigned.
- CD6168 Glucuronide + Water => CD6168 + D-glucuronate + 2 proton in the cytosol. CD6168 Glucuronide beta-glucuronidase, encoded by 1116097.3.1697_56.peg.
- Chloramphenicol 3-Glucuronide + Water => Chloramphenicol + D-glucuronate in the cytosol. Chloramphenicol 3-Glucuronide beta-glucuronidase, encoded by 1116097.3.1697_56.peg.
- Carboxycelecoxib Glucuronide + Water => Carboxycelecoxib + D-glucuronate + proton in the cytosol. Carboxycelecoxib Glucuronide beta-glucuronidase, encoded by 1116097.3.1697_56.peg.
- Celecoxib Glucuronide + Water => Celecoxib + D-glucuronate in the cytosol. Celecoxib Glucuronide beta-glucuronidase, encoded by 1116097.3.1697_56.peg.
- Clopidogrel Acyl-Beta-D-Glucuronide + Water => Clopidogrel Carboxylic Acid + D-glucuronate in the cytosol. Clopidogrel Acyl-Beta-D-Glucuronide beta-glucuronidase, encoded by 1116097.3.1697_56.peg.
- cerivastatin-M1-glucuronide + Water => cerivastatin-M1 + D-glucuronate in the cytosol. cerivastatin-M1-glucuronide beta-glucuronidase, encoded by 1116097.3.1697_56.peg.
- cerivastatin-M23-glucuronide + Water => cerivastatin-M23 + D-glucuronate in the cytosol. cerivastatin-M23-glucuronide beta-glucuronidase, encoded by 1116097.3.1697_56.peg.
- Clonazepam [periplasm] + 3 proton [cytosol] + 3 Nicotinamide adenine dinucleotide phosphate - reduced [cytosol] <=> 7-Aminoclonazepam [periplasm] + 2 Water [cytosol] + 3 Nicotinamide adenine dinucleotide phosphate [cytosol]. Clonazepam Microbiota nitroreduction, periplasmatic, no gene assigned.
- Deaminated Amiodarone Glucuronide (M14) + Water => Deaminated Amiodarone (M5) + D-glucuronate in the cytosol. Deaminated Amiodarone Glucuronide (M14) beta-glucuronidase, encoded by 1116097.3.1697_56.peg.
- Diclofenac Acyl Glucuronide + Water => Diclofenac + D-glucuronate + proton in the cytosol. Diclofenac Acyl Glucuronide beta-glucuronidase, encoded by 1116097.3.1697_56.peg.
- Di-N-Desethylamiodarone Glucuronide Conjugate (DDEA_Glc) + Water => Di-N-Desethylamiodarone (DDEA) + D-glucuronate in the cytosol. Di-N-Desethylamiodarone Glucuronide Conjugate (DDEA_Glc) beta-glucuronidase, encoded by 1116097.3.1697_56.peg.
- Desmethylastemozole Glucuronide + Water => Desmethylastemizole + D-glucuronate in the cytosol. Desmethylastemozole Glucuronide beta-glucuronidase, encoded by 1116097.3.1697_56.peg.
- Digoxin 16-Glucuronide + Water => Digoxin + D-glucuronate + proton in the cytosol. Digoxin 16-Glucuronide beta-glucuronidase, encoded by 1116097.3.1697_56.peg.
- Deleobuvir Glucuronide + Water => Deleobuvir + D-glucuronate + 2 proton in the cytosol. Deleobuvir Glucuronide beta-glucuronidase, encoded by 1116097.3.1697_56.peg.
- Donepezil Metabolite M11 + Water => 6-O-Desmethyldonepezil + D-glucuronate in the cytosol. Donepezil Metabolite M11 beta-glucuronidase, encoded by 1116097.3.1697_56.peg.
- Donepezil Metabolite M12 + Water => 5-O-Desmethyl Donepezil + D-glucuronate in the cytosol. Donepezil Metabolite M12 beta-glucuronidase, encoded by 1116097.3.1697_56.peg.
- Donepezil Metabolite M13 + Water => Donepezil Metabolite M9 + D-glucuronate in the cytosol. Donepezil Metabolite M13 beta-glucuronidase, encoded by 1116097.3.1697_56.peg.
- Donepezil Metabolite M14 + Water => Donepezil Metabolite M9 + D-glucuronate in the cytosol. Donepezil Metabolite M14 beta-glucuronidase, encoded by 1116097.3.1697_56.peg.
- Etravarine Dihydroxylated Glucuronide + Water => Etravarine Dihydroxylated (M4, M5, M6) + D-glucuronate + proton in the cytosol. Etravarine Dihydroxylated Glucuronide beta-glucuronidase, encoded by 1116097.3.1697_56.peg.
- Dihydroxyvoriconazole Glucuronide + Water => Dihydroxyvoriconazole + D-glucuronate + proton in the cytosol. Dihydroxyvoriconazole Glucuronide beta-glucuronidase, encoded by 1116097.3.1697_56.peg.
- Dextrorphan O-Glucuronide + Water => Dextrorphan + D-glucuronate + proton in the cytosol. Dextrorphan O-Glucuronide beta-glucuronidase, encoded by 1116097.3.1697_56.peg.
- Efavirenz Glucuronide + Water => Efavirenz + D-glucuronate + proton in the cytosol. Efavirenz Glucuronide beta-glucuronidase, encoded by 1116097.3.1697_56.peg.
- Eltrombopag Glucuronide (M2) + Water => Eltrombopag + D-glucuronate + proton in the cytosol. Eltrombopag Glucuronide (M2) beta-glucuronidase, encoded by 1116097.3.1697_56.peg.
- Eltrombopag M4 (Glucuronide Conjugate) + Water => D-glucuronate + proton + Sb_Y (Intermediate Of M4) in the cytosol. Eltrombopag M4 (Glucuronide Conjugate) beta-glucuronidase, encoded by 1116097.3.1697_56.peg.
- 17beta-estradiol 3-glucosiduronic acid + Water => Estradiol c + D-glucuronate + proton in the cytosol. Estradiol-17-glucuronide beta-glucuronidase, encoded by 1116097.3.1697_56.peg.
- 16-Glucuronide-estriol + Water => Estriol c + D-glucuronate + proton in the cytosol. Estriol-16-glucuronide beta-glucuronidase, encoded by 1116097.3.1697_56.peg.
- estrone 3-glucosiduronic acid + Water => Estrone cytosol + D-glucuronate + proton in the cytosol. Estrone-3-glucuronide beta-glucuronidase, encoded by 1116097.3.1697_56.peg.
- Ezetimibe Glucuronide + Water => Ezetimibe + D-glucuronate in the cytosol. Ezetimibe Glucuronide beta-glucuronidase, encoded by 1116097.3.1697_56.peg.
- 5-Fluorocytosine + Water + proton => 5-Fluorouracil + Ammonium in the cytosol. Cytosine Deaminase (5-Fluorocytosine), encoded by 1116097.3.322.peg.
- 5-Fluorocytosine + Water + proton => 5-Fluorouracil + Ammonium in the periplasm. Cytosine Deaminase (5-Fluorocytosine), periplasmatic, no gene assigned.
- fluvstatin-glucuronide + Water => fluvastatin + D-glucuronate in the cytosol. fluvstatin-glucuronide beta-glucuronidase, encoded by 1116097.3.1697_56.peg.
- des-isopropyl-dihydro-fluvastatin-tetranor-glucuronide + Water => des-isopropyl-dihydro-fluvastatin-tetranor + D-glucuronate in the cytosol. des-isopropyl-dihydro-fluvastatin-tetranor-glucuronide beta-glucuronidase, encoded by 1116097.3.1697_56.peg.
- Galantamine Glucuronide + Water => D-glucuronate + Galantamine in the cytosol. Galantamine Glucuronide beta-glucuronidase, encoded by 1116097.3.1697_56.peg.
- Gemfibrozil 1-O-Beta-Glucuronide + Water => D-glucuronate + Gemfibrozil + proton in the cytosol. Gemfibrozil 1-O-Beta-Glucuronide beta-glucuronidase, encoded by 1116097.3.1697_56.peg.
- M3 Glucuronide + Water => D-glucuronate + Gemfibrozil M3 (Benzoic Acid Metabolite) + proton in the cytosol. M3 Glucuronide beta-glucuronidase, encoded by 1116097.3.1697_56.peg.
- M2 Glucuronide + Water => D-glucuronate + Gemfibrozil M2 (Benzyl Alcohol Metabolite) + proton in the cytosol. M2 Glucuronide beta-glucuronidase, encoded by 1116097.3.1697_56.peg.
- M1 Glucuronide + Water => D-glucuronate + Gemfibrozil M1 (4-Ring Hydroxylated Metabolite) + proton in the cytosol. M1 Glucuronide beta-glucuronidase, encoded by 1116097.3.1697_56.peg.
- glucuronide-thiomethyl-acetaminophen conjugate + Water => D-glucuronate + thiomethyl-conjugate-acetaminophen in the cytosol. glucuronide-thiomethyl-acetaminophen conjugate beta-glucuronidase, encoded by 1116097.3.1697_56.peg.
- ATP [cytosol] + Water [cytosol] + potassium [periplasm] => ADP [cytosol] + proton [periplasm] + potassium [cytosol] + hydrogenphosphate [cytosol]. H+/K+ Gastric/Non-Gastric P-ATPase And ABC ATPase, periplasmatic (EC 3.6.3.10, 3.6.3.12), no gene assigned.
- Water + Hesperetin 3,7-Diglucuronide => D-glucuronate + Hesperetin 7-O-Glucuronide (Aglycone Of Hesperidin) in the cytosol. Hesperetin 3 7-Diglucuronide beta-glucuronidase, encoded by 1116097.3.1697_56.peg.
- Water + Hesperetin 7-O-Glucuronide (Aglycone Of Hesperidin) => D-glucuronate + Hesperetin in the cytosol. Hesperetin 7-O-Glucuronide (Aglycone Of Hesperidin) beta-glucuronidase, encoded by 1116097.3.1697_56.peg.
- Water + Hesperetin 3,7-Diglucuronide => D-glucuronate + Hesperetin 3-O-Glucuronide (Aglycone Of Hesperidin) in the cytosol. Hesperetin 3 7-Diglucuronide beta-glucuronidase, encoded by 1116097.3.1697_56.peg.
- Water + Hesperetin 3-O-Glucuronide (Aglycone Of Hesperidin) => D-glucuronate + Hesperetin in the cytosol. Hesperetin 3-O-Glucuronide (Aglycone Of Hesperidin) beta-glucuronidase, encoded by 1116097.3.1697_56.peg.
- Water + Hesperetin 3-O-Glucuronide 7-Sulfate => D-glucuronate + proton + Hesperetin 7-O-Sulfate in the cytosol. Hesperetin 3-O-Glucuronide 7-Sulfate beta-glucuronidase, encoded by 1116097.3.1697_56.peg.
- Water + Hesperetin 7-O-Glucuronide 3-Sulfate => D-glucuronate + proton + Hesperetin 3-O-Sulfate in the cytosol. Hesperetin 7-O-Glucuronide 3-Sulfate beta-glucuronidase, encoded by 1116097.3.1697_56.peg.
- Water + ibuprofen acyl glucuronide => D-glucuronate + proton + ibuprofen-S in the cytosol. ibuprofen acyl glucuronide beta-glucuronidase, encoded by 1116097.3.1697_56.peg.
- Water + Indomethacin Glucuronide => D-glucuronate + proton + Indomethacin in the cytosol. Indomethacin Glucuronide beta-glucuronidase, encoded by 1116097.3.1697_56.peg.
- Water + Indanyl Glucuronide M1 => D-glucuronate + proton + Indinavir in the cytosol. Indanyl Glucuronide M1 beta-glucuronidase, encoded by 1116097.3.1697_56.peg.
- Acetyl-CoA + Isoniazid <=> N-Acetylisoniazid + Coenzyme A in the cytosol. 5-aminosalicylic acid acetylation, encoded by 1116097.3.1511_48.peg.
- Water + Isosorbide 5-Mononitrate 2-Beta-D-Glucuronide => D-glucuronate + Isosorbide 5-Mononitrate in the cytosol. Isosorbide 5-Mononitrate 2-Beta-D-Glucuronide beta-glucuronidase, encoded by 1116097.3.1697_56.peg.
- Water + Ketoprofen Glucuronide => D-glucuronate + proton + Ketoprofen (2-(3-Benzoylphenyl)Propionic Acid) in the cytosol. Ketoprofen Glucuronide beta-glucuronidase, encoded by 1116097.3.1697_56.peg.
- Water + Losartan-N1-glucuronide => D-glucuronate + proton + Losartan in the cytosol. Losartan-N1-glucuronide beta-glucuronidase, encoded by 1116097.3.1697_56.peg.
- Water + Losartan-M4 (glucuronide derivative) => D-glucuronate + proton + Losartan-E3174/ losartan-M6 in the cytosol. Losartan-M4 (glucuronide derivative) beta-glucuronidase, encoded by 1116097.3.1697_56.peg.
- Water + Losartan-N2-glucuronide / Losartan-M7 => D-glucuronate + proton + Losartan in the cytosol. Losartan-N2-glucuronide / Losartan-M7 beta-glucuronidase, encoded by 1116097.3.1697_56.peg.
- Water + Midazolam-Glucuronide => D-glucuronate + proton + Midazolam in the cytosol. Midazolam-glucuronide beta-glucuronidase, encoded by 1116097.3.1697_56.peg.
- Water + Midazolam Glucuronide => D-glucuronate + Midazolam in the cytosol. Midazolam Glucuronide beta-glucuronidase, encoded by 1116097.3.1697_56.peg.
- Water + Misonidazole Glucuronide => D-glucuronate + Misonidazole in the cytosol. Misonidazole Glucuronide beta-glucuronidase, encoded by 1116097.3.1697_56.peg.
- Water + Morphine 3-Glucuronide => D-glucuronate + proton + Morphine in the cytosol. Morphine 3-Glucuronide beta-glucuronidase, encoded by 1116097.3.1697_56.peg.
- Water + Morphine 6-Glucuronide => D-glucuronate + proton + Morphine in the cytosol. Morphine 6-Glucuronide beta-glucuronidase, encoded by 1116097.3.1697_56.peg.
- Water + Metronidazole Beta-D-Glucuronide => D-glucuronate + Metronidazole in the cytosol. Metronidazole Beta-D-Glucuronide beta-glucuronidase, encoded by 1116097.3.1697_56.peg.
- Water + Nisoldipine (M5) Glucuronide => D-glucuronate + proton + Nisoldipine (M5) in the cytosol. Nisoldipine (M5) Glucuronide beta-glucuronidase, encoded by 1116097.3.1697_56.peg.
- Water + proton + Norverapamil Glucuronide => D-glucuronate + Norverapamil in the cytosol. Norverapamil Glucuronide beta-glucuronidase, encoded by 1116097.3.1697_56.peg.
- Norverapamil [cytosol] => Norverapamil [periplasm]. beta-glucuronidase reaction product export Norverapamil, periplasmatic, no gene assigned.
- 3 proton [periplasm] + 3 Nicotinamide adenine dinucleotide phosphate - reduced [cytosol] + Nitrazepam, Benzalin, Neozepam [periplasm] <=> 7-Amino Nitrozepam [periplasm] + 2 Water [periplasm] + 3 Nicotinamide adenine dinucleotide phosphate [cytosol]. Nitrazepam Microbiota nitroreduction, periplasmatic, no gene assigned.
- N-Hydroxylated Phenacetin Glucuronide + Water => N-Hydroxylated Phenacetin + D-glucuronate in the cytosol. N-Hydroxylated Phenacetin Glucuronide beta-glucuronidase, encoded by 1116097.3.1697_56.peg.
- Water + O-Desmethylepigalantamine Glucuronide => D-glucuronate + O-Desmethylepigalantamine in the cytosol. O-Desmethylepigalantamine Glucuronide beta-glucuronidase, encoded by 1116097.3.1697_56.peg.
- Water + O-Desmethylgalantamine Glucuronide => D-glucuronate + O-Desmethylgalantamine in the cytosol. O-Desmethylgalantamine Glucuronide beta-glucuronidase, encoded by 1116097.3.1697_56.peg.
- Water + Etravarine Monohydroxylated Glucuronide (M7) => D-glucuronate + proton + Etravarine Monohydroxylated (M1, M2, M3) in the cytosol. Etravarine Monohydroxylated Glucuronide (M7) beta-glucuronidase, encoded by 1116097.3.1697_56.peg.
- Water + Phenobarbital O-Glucuronide => D-glucuronate + P-Hydroxyphenobarbital in the cytosol. Phenobarbital O-Glucuronide beta-glucuronidase, encoded by 1116097.3.1697_56.peg.
- Water + 3-(3-Hydroxyphenyl)Propionate Glucuronide => D-glucuronate + p-hydroxyphenylpropionic acid in the cytosol. 3-(3-Hydroxyphenyl)Propionate Glucuronide beta-glucuronidase, encoded by 1116097.3.1697_56.peg.
- Water + Phenacetin Glucuronide => N-Hydroxylated Phenacetin + D-glucuronate in the cytosol. Phenacetin Glucuronide beta-glucuronidase, encoded by 1116097.3.1697_56.peg.
- Water + Probenecid Acyl Beta-D-Glucuronide => D-glucuronate + proton + Probenecid in the cytosol. Probenecid Acyl Beta-D-Glucuronide beta-glucuronidase, encoded by 1116097.3.1697_56.peg.
- Water + Prontosil Glucuronide => D-glucuronate + Prontosil in the cytosol. Prontosil Glucuronide beta-glucuronidase, encoded by 1116097.3.1697_56.peg.
- Water + Propranolol Glucuronide => D-glucuronate + Propranolol in the cytosol. Propranolol Glucuronide beta-glucuronidase, encoded by 1116097.3.1697_56.peg.
- Water + Paroxetine Mii Glucuronide => D-glucuronate + proton + Paroxetine Mii in the cytosol. Paroxetine Mii Glucuronide beta-glucuronidase, encoded by 1116097.3.1697_56.peg.
- Water + Paroxetine Mi Glucuronide => D-glucuronate + proton + Paroxetine Mi in the cytosol. Paroxetine Mi Glucuronide beta-glucuronidase, encoded by 1116097.3.1697_56.peg.
- 2 Water + pitavastatin-glucuronide => 2 D-glucuronate + 2 proton + pitavastatin in the cytosol. pitavastatin-glucuronide beta-glucuronidase, encoded by 1116097.3.1697_56.peg.
- Water + pravastatin glucuronide => D-glucuronate + pravastatin in the cytosol. pravastatin glucuronide beta-glucuronidase, encoded by 1116097.3.1697_56.peg.
- Water + Lactam N-Glucuronide Of R406 => D-glucuronate + proton + R406 in the cytosol. Lactam N-Glucuronide Of R406 beta-glucuronidase, encoded by 1116097.3.1697_56.peg.
- Water + Glucuronide R529 => D-glucuronate + proton + R529 in the cytosol. Glucuronide R529 beta-glucuronidase, encoded by 1116097.3.1697_56.peg.
- Water + regorafenib-N-ß-glucuronide => D-glucuronate + proton + Regorafenib in the cytosol. Regorafenib-glucuronide beta-glucuronidase, encoded by 1116097.3.1697_56.peg.
- Water + Repaglinide Acyl-Beta-D-Glucuronide => D-glucuronate + proton + Repaglinide in the cytosol. Repaglinide Acyl-Beta-D-Glucuronide beta-glucuronidase, encoded by 1116097.3.1697_56.peg.
- Water + SKF 104557 Carbamyl Glucuronide => Carbon dioxide + D-glucuronate + proton + SKF 104557 (N-Despropyl Ropinirole) in the cytosol. SKF 104557 Carbamyl Glucuronide beta-glucuronidase, encoded by 1116097.3.1697_56.peg.
- Water + SKF 96990 Glucuronide => D-glucuronate + SKF 96990 in the cytosol. SKF 96990 Glucuronide beta-glucuronidase, encoded by 1116097.3.1697_56.peg.
- Water + SKF 89124 Glucuronide => D-glucuronate + Hydroxy Ropinirole in the cytosol. SKF 89124 Glucuronide beta-glucuronidase, encoded by 1116097.3.1697_56.peg.
- 2 Water + rosuvastatin-glucuronide => 2 D-glucuronate + 2 proton + rosuvastatin in the cytosol. rosuvastatin-glucuronide beta-glucuronidase, encoded by 1116097.3.1697_56.peg.
- R-6-Hydroxywarfarin Glucuronate + Water => R-6-Hydroxywarfarin + D-glucuronate + 2 proton in the cytosol. R-6-Hydroxywarfarin Glucuronate beta-glucuronidase, encoded by 1116097.3.1697_56.peg.
- R-7-Hydroxy Warfarin Glucuronate + Water => R-7-Hydroxywarfarin + D-glucuronate + 2 proton in the cytosol. R-7-Hydroxy Warfarin Glucuronate beta-glucuronidase, encoded by 1116097.3.1697_56.peg.
- R-8-Hydroxywarfarin Glucuronate + Water => R-8-Hydroxywarfarin + D-glucuronate + 2 proton in the cytosol. R-8-Hydroxywarfarin Glucuronate beta-glucuronidase, encoded by 1116097.3.1697_56.peg.
- Water + SCH 488128 => Ezetimibe + D-glucuronate in the cytosol. SCH 488128 beta-glucuronidase, encoded by 1116097.3.1697_56.peg.
- Water + SCH 57871 Glucuronide => D-glucuronate + SCH 57871 in the cytosol. SCH 57871 Glucuronide beta-glucuronidase, encoded by 1116097.3.1697_56.peg.
- 2-Demethylmenaquinol 8 [cytosol] + selenate [periplasm] => 2-Demethylmenaquinone 8 [cytosol] + Water [periplasm] + selenite [periplasm]. Selenate reductase (2-demethylmenaquinone), periplasmatic, no gene assigned.
- Menaquinol 8 [cytosol] + selenate [periplasm] => Water [periplasm] + Menaquinone 8 [cytosol] + selenite [periplasm]. Selenate reductase (Menaquinol), periplasmatic, no gene assigned.
- Water + Nw 1689 Acyl Glucuronide => D-glucuronate + proton + Nw 1689 (N-Dealkylated Safinamide) in the cytosol. Nw 1689 Acyl Glucuronide beta-glucuronidase, encoded by 1116097.3.1697_56.peg.
- Water + Sulfathiazole Glucuronide => D-glucuronate + Sulfathiazole in the cytosol. Sulfathiazole Glucuronide beta-glucuronidase, encoded by 1116097.3.1697_56.peg.
- Water + simvastatin-acyl-glucuronide => D-glucuronate + proton + simvastatin dihydroxy acid form in the cytosol. simvastatin-acyl-glucuronide beta-glucuronidase, encoded by 1116097.3.1697_56.peg.
- Water + 2-Sulfamoylacetylphenol Glucuronide => D-glucuronate + proton + 2-Sulfamoylacetylphenol in the cytosol. 2-Sulfamoylacetylphenol Glucuronide beta-glucuronidase, encoded by 1116097.3.1697_56.peg.
- Water + SN38 glucuronide => D-glucuronate + proton + SN-38 in the cytosol. SN38 glucuronide beta-glucuronidase, encoded by 1116097.3.1697_56.peg.
- Water + Sulfinpyrazone Glucuronide => D-glucuronate + Sulfinpyrazone in the cytosol. Sulfinpyrazone Glucuronide beta-glucuronidase, encoded by 1116097.3.1697_56.peg.
- Water + Sulfinpyrazone Sulfone Glucuronide => D-glucuronate + Sulfinpyrazone Sulfone in the cytosol. Sulfinpyrazone Sulfone Glucuronide beta-glucuronidase, encoded by 1116097.3.1697_56.peg.
- Water + Sitagliptin M3 (Ether Glucuronide Conjugate Of A Hydroxylated Derivative) => D-glucuronate + Sitagliptin in the cytosol. Sitagliptin M3 (Ether Glucuronide Conjugate Of A Hydroxylated Derivative) beta-glucuronidase, encoded by 1116097.3.1697_56.peg.
- Water + proton + Sitagliptin M4 (N-Carbomyl Glucuronide Conjugate) => Carbon dioxide + D-glucuronate + Sitagliptin in the cytosol. Sitagliptin M4 (N-Carbomyl Glucuronide Conjugate) beta-glucuronidase, encoded by 1116097.3.1697_56.peg.
- S-4-Hydroxywarfarin Glucuronate + Water => S-4-Hydroxywarfarin + D-glucuronate + 2 proton in the cytosol. S-4-Hydroxywarfarin Glucuronate beta-glucuronidase, encoded by 1116097.3.1697_56.peg.
- S-6-Hydroxywarfarin Glucuronate + Water => S-6-Hydroxywarfarin + D-glucuronate + 2 proton in the cytosol. S-6-Hydroxywarfarin Glucuronate beta-glucuronidase, encoded by 1116097.3.1697_56.peg.
- Water + N-(2-Methyl-3-Chlorophenyl)-Anthranilic Acid => D-glucuronate + proton + Tolfenamic Acid in the cytosol. N-(2-Methyl-3-Chlorophenyl)-Anthranilic Acid beta-glucuronidase, encoded by 1116097.3.1697_56.peg.
- Water + Troglitazone Glucuronide => D-glucuronate + Troglitazone in the cytosol. Troglitazone Glucuronide beta-glucuronidase, encoded by 1116097.3.1697_56.peg.
- 2 proton [periplasm] + Nicotinamide adenine dinucleotide - reduced [cytosol] + Nicotinamide adenine dinucleotide phosphate [cytosol] => 2 proton [cytosol] + Nicotinamide adenine dinucleotide [cytosol] + Nicotinamide adenine dinucleotide phosphate - reduced [cytosol]. NAD(P) transhydrogenase, periplasmatic (EC 1.6.1.1), no gene assigned.
- Water + N-(2-Hydroxymethyl-3-Chlorophenyl)-Anthranilic Acid => D-glucuronate + proton + Tolfenamic Acid 2 in the cytosol. N-(2-Hydroxymethyl-3-Chlorophenyl)-Anthranilic Acid beta-glucuronidase, encoded by 1116097.3.1697_56.peg.
- Water + N-(2-Hydroxymethyl-3-Chloro-4-Hydroxyphenyl)-Anthranilic Acid => D-glucuronate + proton + Tolfenamic Acid 2A in the cytosol. N-(2-Hydroxymethyl-3-Chloro-4-Hydroxyphenyl)-Anthranilic Acid beta-glucuronidase, encoded by 1116097.3.1697_56.peg.
- Water + N-(2-Formyl-3-Chlorophenyl) Anthranilic Acid => D-glucuronate + proton + Tolfenamic Acid 3 in the cytosol. N-(2-Formyl-3-Chlorophenyl) Anthranilic Acid beta-glucuronidase, encoded by 1116097.3.1697_56.peg.
- Water + Tolfenamic Acid M4A => D-glucuronate + proton + Tolfenamic Acid 1A in the cytosol. Tolfenamic Acid M4A beta-glucuronidase, encoded by 1116097.3.1697_56.peg.
- Water + N-(2-Methyl-3- Chloro-4-Hydroxyphenyl)-Anthranilic Acid => D-glucuronate + proton + Tolfenamic Acid 1A in the cytosol. N-(2-Methyl-3- Chloro-4-Hydroxyphenyl)-Anthranilic Acid beta-glucuronidase, encoded by 1116097.3.1697_56.peg.
- Water + Tolfenamic Acid M5A => D-glucuronate + Tolfenamic Acid 1B in the cytosol. Tolfenamic Acid M5A beta-glucuronidase, encoded by 1116097.3.1697_56.peg.
- Water + Tolfenamic Acid M5B => D-glucuronate + N-(2-Methyl-3-Chloro-5-Hydroxyphenyl)-Anthranilic Acid in the cytosol. Tolfenamic Acid M5B beta-glucuronidase, encoded by 1116097.3.1697_56.peg.
- Water + N-(2-Methyl-3-Chloro-5-Hydroxyphenyl)-Anthranilic Acid => D-glucuronate + proton + Tolfenamic Acid 1B in the cytosol. N-(2-Methyl-3-Chloro-5-Hydroxyphenyl)-Anthranilic Acid beta-glucuronidase, encoded by 1116097.3.1697_56.peg.
- Water + N-(2-Carboxy-3-Chlorophenyl)-Anthranilic Acid => D-glucuronate + proton + Tolfenamic Acid 4 in the cytosol. N-(2-Carboxy-3-Chlorophenyl)-Anthranilic Acid beta-glucuronidase, encoded by 1116097.3.1697_56.peg.
- Water + N-(2-Methyl-3-Chloro-4-Metoxyphenyl)-Anthranilic Acid => D-glucuronate + proton + Tolfenamic Acid 1X in the cytosol. N-(2-Methyl-3-Chloro-4-Metoxyphenyl)-Anthranilic Acid beta-glucuronidase, encoded by 1116097.3.1697_56.peg.
- Water + Telmisartan Glucuronide => D-glucuronate + proton + Telmisartan in the cytosol. Telmisartan Glucuronide beta-glucuronidase, encoded by 1116097.3.1697_56.peg.
- Water + Tolcapone N-Acetyl Amino Glucuronide => D-glucuronate + Tolcapone N-Acetyl Amino Metabolite in the cytosol. Tolcapone N-Acetyl Amino Glucuronide beta-glucuronidase, encoded by 1116097.3.1697_56.peg.
- Water + Tolcapone Amine Glucuronide => D-glucuronate + Tolcapone Amine Derivative in the cytosol. Tolcapone Amine Glucuronide beta-glucuronidase, encoded by 1116097.3.1697_56.peg.
- Water + Tolcapone 3-Beta-D-Glucuronide => D-glucuronate + Tolcapone in the cytosol. Tolcapone 3-Beta-D-Glucuronide beta-glucuronidase, encoded by 1116097.3.1697_56.peg.
- Water + Tempol 1-O-Glucuronide And 4-O-Glucoside => D-glucuronate + proton + Tempol 4-O-Glucoside in the cytosol. Tempol 1-O-Glucuronide And 4-O-Glucoside beta-glucuronidase, encoded by 1116097.3.1697_56.peg.
- Water + Tempol 4-O-Glucuronide => D-glucuronate + proton + Tempol Hydroxylamine in the cytosol. Tempol 4-O-Glucuronide beta-glucuronidase, encoded by 1116097.3.1697_56.peg.
- Water + thiomethyl-sulphoxide-acetaminophen-glucuronide => D-glucuronate + thiomethyl-sulphoxide-conjugate-acetaminophen in the cytosol. thiomethyl-sulphoxide-acetaminophen-glucuronide beta-glucuronidase, encoded by 1116097.3.1697_56.peg.
- 2 S-Adenosyl-L-homocysteine + Eltrombopag M3 (Glucuronide Conjugate) + 4 proton + 2 Nicotinamide adenine dinucleotide - reduced => 2 S-Adenosyl-L-methionine + D-glucuronate + 2 Nicotinamide adenine dinucleotide + Sb-611855 (Intermediate Of M3) in the cytosol. Eltrombopag M3 (Glucuronide Conjugate) beta-glucuronidase, encoded by 1116097.3.1697_56.peg.
- S-Adenosyl-L-methionine + glucuronide-conjugate of 3-methoxy-acetaminophen + Water => 3-methoxy-acetaminophen + S-Adenosyl-L-homocysteine + D-glucuronate + proton in the cytosol. glucuronide-conjugate of 3-methoxy-acetaminophen beta-glucuronidase, encoded by 1116097.3.1697_56.peg.

Genes: 1116097.3.1697_56.peg, 1116097.3.2235_36.peg, 1116097.3.1511_48.peg, 1116097.3.322.peg

Subsystem: Drug metabolism